# Cardiolipin Biosynthesis CL(a-15:0/a-15:0/16:0/22:0) (SMP0413327)

Organism: Mus musculus
Category: Metabolite Pathway / Metabolic

## Description
Cardiolipin (CL) is an important component of the inner mitochondrial membrane where it constitutes about 20% of the total lipid composition. It is essential for the optimal function of numerous enzymes that are involved in mitochondrial energy metabolism (Wikipedia). Cardiolipin biosynthesis occurs mainly in the mitochondria, but there also exists an alternative synthesis route for CDP-diacylglycerol that takes place in the endoplasmic reticulum. This second route may supplement this pathway. All membrane-localized enzymes are coloured dark green in the image. First, dihydroxyacetone phosphate (or glycerone phosphate) from glycolysis is used by the cytosolic enzyme glycerol-3-phosphate dehydrogenase [NAD(+)] to synthesize sn-glycerol 3-phosphate. Second, the mitochondrial outer membrane enzyme glycerol-3-phosphate acyltransferase esterifies an acyl-group to the sn-1 position of sn-glycerol 3-phosphate to form 1-acyl-sn-glycerol 3-phosphate (lysophosphatidic acid or LPA). Third, the enzyme 1-acyl-sn-glycerol-3-phosphate acyltransferase converts LPA into phosphatidic acid (PA or 1,2-diacyl-sn-glycerol 3-phosphate) by esterifying an acyl-group to the sn-2 position of the glycerol backbone. PA is then transferred to the inner mitochondrial membrane to continue cardiolipin synthesis. Fourth, magnesium-dependent phosphatidate cytidylyltransferase catalyzes the conversion of PA into CDP-diacylglycerol. Fifth, CDP-diacylglycerol--glycerol-3-phosphate 3-phosphatidyltransferase synthesizes phosphatidylglycerophosphate (PGP). Sixth, phosphatidylglycerophosphatase and protein-tyrosine phosphatase dephosphorylates PGP to form phosphatidylglycerol (PG). Last, cardiolipin synthase catalyzes the synthesis of cardiolipin by transferring a phosphatidyl group from a second CDP-diacylglycerol to PG. It requires a divalent metal cation cofactor.

## Proteins
Glycerol-3-phosphate dehydrogenase [NAD(+)], cytoplasmic (Gpd1, P13707); Glycerol-3-phosphate dehydrogenase [NAD(+)], cytoplasmic (Gpd1, Q5DTS5); 1-Acyl-sn-glycerol-3-phosphate acyltransferase epsilon (Agpat5, Q9D1E8); 1-acyl-sn-glycerol-3-phosphate acyltransferase epsilon (Agpat5, Q8CGN6); Phosphatidate cytidylyltransferase 2 (Cds2, Q99L43); Phosphatidate cytidylyltransferase 2 (Cds2, Q6NSU1); CDP-diacylglycerol--glycerol-3-phosphate 3-phosphatidyltransferase, mitochondrial (Pgs1, Q8BHF7); CDP-diacylglycerol--glycerol-3-phosphate 3-phosphatidyltransferase, mitochondrial (Pgs1, Q8R4R7); Phosphatidylglycerophosphatase and protein-tyrosine phosphatase 1 (Ptpmt1, Q66GT5); Phosphatidylglycerophosphatase and protein-tyrosine phosphatase 1 (Ptpmt1, Q9D622); Glycerol-3-phosphate acyltransferase; Cardiolipin synthase

## Genes in the diagram
Gpam, Crls1

## Metabolites
Anteisopentadecanoyl-CoA; CDP-DG(16:0/22:0); CDP-DG(a-15:0/a-15:0); Coenzyme A; Cytidine monophosphate; Cytidine triphosphate; Dihydroxyacetone phosphate; Glycerol 3-phosphate; Hydrogen Ion; NAD; NADH; PG(16:0/16:0); Phosphate; Pyrophosphate; Water

## Reactions among these elements
1. Dihydroxyacetone phosphate + NADH => Glycerol 3-phosphate + NAD; enzyme: Glycerol-3-phosphate dehydrogenase [NAD(+)], cytoplasmic (Gpd1)

## References
PMID 3027100, PMID 3755721, PMID 3015943, PMID 1721057, PMID 16682971, PMID 16141072